AGORA 1.03 Campylobacter jejuni jejuni ICDCCJ07004: Glutathione metabolism
Organism: Campylobacter jejuni jejuni ICDCCJ07004
4 reactions and 5 genes.

- L-3-Cyanoalanine + L-glutamate(1-) + proton ⇌ gamma-Glutamyl-beta-cyanoalanine + Water in the cytosol. (5-Glutamyl)-peptide:amino-acid 5-glutamyltransferase, encoded by 6666666.58937.peg.87.
- L-3-Cyanoalanine + L-glutamate(1-) + 2 proton → gamma-Glutamyl-3-aminopropiononitrile + carbon dioxide + Water in the cytosol. (5-Glutamyl)-peptide:amino-acid 5-glutamyltransferase, encoded by 6666666.58937.peg.87.
- L-cysteinylglycine + Water → L-cysteine + Glycine in the cytosol. Alanyl Aminopeptidase (Cys-Gly) (EC 3.4.11.1, 3.4.11.2, 3.4.11.23), encoded by 6666666.58937.peg.1110 or 6666666.58937.peg.1826 or (6666666.58937.peg.1051 or 6666666.58937.peg.1050).
- L-cysteinylglycine + L-glutamate(1-) → Reduced glutathione + Water in the cytosol. Gamma-glutamyltransferase, encoded by 6666666.58937.peg.87.

Genes: 6666666.58937.peg.87, 6666666.58937.peg.1110, 6666666.58937.peg.1826, 6666666.58937.peg.1051, 6666666.58937.peg.1050